adenine and adenosine salvage V in Streptococcus danieliae
Subsystem of Streptococcus_danieliae_DSM22233.comb (thh32/MiMiC2), a genome-scale metabolic model of Streptococcus danieliae. It holds 11 reactions and 1 gene.
The model file names no subsystems; reactions are grouped by the subsystem or pathway that their identifiers have in BiGG, VMH, KEGG or MetaCyc, so a group may be only a fragment of its pathway.

reaction | equation | compartment | EC | gene rule | PMID
Adenosine:phosphate alpha-D-ribosyltransferase | Phosphate + Adenosine <-> Adenine + Ribose 1-phosphate | cytosol | 2.4.2.1 | NODE_324_length_1300_cov_1.309894_917_210 | -
Deoxyadenosine:orthophosphate ribosyltransferase | Phosphate + Deoxyadenosine <-> Adenine + deoxyribose-1-phosphate | cytosol | 2.4.2.1 | NODE_324_length_1300_cov_1.309894_917_210 | -
Deoxyguanosine:orthophosphate ribosyltransferase | Phosphate + Deoxyguanosine <-> Guanine + deoxyribose-1-phosphate | cytosol | 2.4.2.1 | NODE_324_length_1300_cov_1.309894_917_210 | -
guanosine:phosphate alpha-D-ribosyltransferase | Phosphate + Guanosine <-> Guanine + Ribose 1-phosphate | cytosol | 2.4.2.1 | NODE_324_length_1300_cov_1.309894_917_210 | -
inosine:phosphate alpha-D-ribosyltransferase | Phosphate + Inosine <-> Ribose 1-phosphate + HYXN | cytosol | 2.4.2.1 | NODE_324_length_1300_cov_1.309894_917_210 | -
Deoxyinosine:orthophosphate ribosyltransferase | Phosphate + Deoxyinosine <-> HYXN + deoxyribose-1-phosphate | cytosol | 2.4.2.1 | NODE_324_length_1300_cov_1.309894_917_210 | -
deoxyuridine:orthophosphate 2-deoxy-D-ribosyltransferase | Phosphate + Deoxyuridine <-> deoxyribose-1-phosphate + Uracil | cytosol | 2.4.2.1 | NODE_324_length_1300_cov_1.309894_917_210 | -
purine-nucleoside:phosphate ribosyltransferase | Phosphate + Nebularine <-> Ribose 1-phosphate + Purine | cytosol | 2.4.2.1 | NODE_324_length_1300_cov_1.309894_917_210 | -
N-Ribosylnicotinamide:orthophosphate ribosyltransferase | Phosphate + N-Ribosylnicotinamide -> H+ + Ribose 1-phosphate + Nicotinamide | cytosol | 2.4.2.1 | NODE_324_length_1300_cov_1.309894_917_210 | -
Nicotinate D-ribonucleoside:orthophosphate ribosyltransferase | Phosphate + Nicotinate D-ribonucleoside -> H+ + Ribose 1-phosphate + Niacin | cytosol | 2.4.2.1 | NODE_324_length_1300_cov_1.309894_917_210 | -
Xanthosine:orthophosphate ribosyltransferase | Phosphate + Xanthosine -> Ribose 1-phosphate + XAN | cytosol | 2.4.2.1 | NODE_324_length_1300_cov_1.309894_917_210 | -